One subsystem of AGORA2 Acinetobacter baumannii Naval 113, a genome-scale metabolic model of Acinetobacter baumannii Naval 113, version 2.01: 8 reactions and 13 genes.

reaction | equation | compartment | EC | gene rule | PMID
Adenosine phosphosulfate reductase (Menaquinol) | Menaquinol 8 + Phosphoadenosine phosphosulfate => 2 H+ + Menaquinone 8 + adenosine 3,5-bismonophosphate(4-) + Sulfite | cytosol | 1.8.4.8 | 903920.3.1495_12.peg or 903920.3.3088_13.peg or 903920.3.3416_12.peg | -
AMP,sulfite:(FAD) oxidoreductase | AMP + FAD + 2 H+ + Sulfite <=> 5-adenylyl sulfate(2-) + FADH2 | cytosol | 1.8.99.2 | ACINNAV113_RS17085 and ACINNAV113_RS17080 | -
sulfite reductase (NADPH2) | 5 H+ + 3 NADPH + Sulfite => 3 H2O + Hydrogen sulfide + 3 NADP+ | cytosol | 1.8.1.2 | 903920.3.1792_14.peg | -
Sulfate adenyltransferase | ATP + GTP + H2O + sulfate => 5-adenylyl sulfate(2-) + GDP + phosphate + Diphosphate | cytosol | 2.7.7.4 | ACINNAV113_RS11250 and ACINNAV113_RS11245 | -
Taurine dioxygenase | 2-Oxoglutarate + O2 + Taurine => Aminoacetaldehyde + CO2 + H+ + Sulfite + Succinate | cytosol | 1.14.11.17 | ACINNAV113_RS15330 | -
FMN-dependent monooxygenase taurine | Reduced FMN + O2 + Taurine => Aminoacetaldehyde + FMN + H2O + H+ + Sulfite | cytosol | - | ACINNAV113_RS16865 | -
AMP,sulfite:thioredoxin-disulfide oxidoreductase(adenosine-5-phosphosulfate-forming) | H2O + Phosphoadenosine phosphosulfate + Reduced thioredoxin => AMP + 2 H+ + phosphate + Sulfite + Oxidized thioredoxin | cytosol | 1.8.4.10 | (ACINNAV113_RS12515 or ACINNAV113_RS22035) and ACINNAV113_RS22035 | -
Thioredoxin reductase (EC 1.8.1.9) | H+ + NADPH + Oxidized thioredoxin <=> NADP+ + Reduced thioredoxin | cytosol | 1.8.1.9 | ACINNAV113_RS11870 | -

Genes: ACINNAV113_RS17085, ACINNAV113_RS17080, 903920.3.1495_12.peg, 903920.3.3088_13.peg, 903920.3.3416_12.peg, ACINNAV113_RS12515, ACINNAV113_RS22035, ACINNAV113_RS11250, ACINNAV113_RS11245, 903920.3.1792_14.peg, ACINNAV113_RS15330, ACINNAV113_RS16865, ACINNAV113_RS11870

Subsystem: Sulfur metabolism